Terpenoid backbone biosynthesis in Staphylococcus intermedius ATCC 27335
Subsystem of AGORA 1.03 Staphylococcus intermedius ATCC 27335, a genome-scale metabolic model of Staphylococcus intermedius ATCC 27335. It holds 11 reactions and 1 gene.

1. 1-deoxy-D-xylulose 5-phosphate synthase, EC 2.2.1.7
   Glyceraldehyde 3-phosphate + proton + pyruvate => carbon dioxide + 1-deoxy-D-xylulose 5-phosphate  (cytosol)

2. 1-deoxy-D-xylulose reductoisomerase, EC 1.1.1.267
   1-deoxy-D-xylulose 5-phosphate + proton + Nicotinamide adenine dinucleotide phosphate - reduced => 2-C-methyl-D-erythritol 4-phosphate + Nicotinamide adenine dinucleotide phosphate  (cytosol)

3. 2-C-methyl-D-erythritol 4-phosphate cytidylyltransferase, EC 2.7.7.60
   2-C-methyl-D-erythritol 4-phosphate + CTP + proton => 4-(cytidine 5-diphospho)-2-C-methyl-D-erythritol + Diphosphate  (cytosol)

4. 4-(cytidine 5-diphospho)-2-C-methyl-D-erythritol kinase, EC 2.7.1.148
   4-(cytidine 5-diphospho)-2-C-methyl-D-erythritol + ATP => 2-phospho-4-(cytidine 5-diphospho)-2-C-methyl-D-erythritol + ADP + proton  (cytosol)

5. 2-C-methyl-D-erythritol 2,4-cyclodiphosphate synthase, EC 4.6.1.12
   2-phospho-4-(cytidine 5-diphospho)-2-C-methyl-D-erythritol => 2-C-methyl-D-erythritol 2,4-cyclodiphosphate + CMP  (cytosol)

6. 2C-methyl-D-erythritol 2,4 cyclodiphosphate dehydratase
   2-C-methyl-D-erythritol 2,4-cyclodiphosphate + Nicotinamide adenine dinucleotide - reduced => 1-hydroxy-2-methyl-2-(E)-butenyl 4-diphosphate + Water + Nicotinamide adenine dinucleotide  (cytosol)

7. 1-hydroxy-2-methyl-2-(E)-butenyl 4-diphosphate reductase (dmpp), EC 1.17.1.2
   1-hydroxy-2-methyl-2-(E)-butenyl 4-diphosphate + proton + Nicotinamide adenine dinucleotide - reduced => Dimethylallyl diphosphate + Water + Nicotinamide adenine dinucleotide  (cytosol)

8. geranylgeranyltranstransferase, EC 2.5.1.81
   2-trans,6-trans,10-trans-geranylgeranyl diphosphate(3-) + Isopentenyl diphosphate => all-trans-Pentaprenyl diphosphate + Diphosphate  (cytosol)
   Genes: g.31991.CDS.217

9. trans-pentaprenyltranstransferase, EC 2.5.1.-
   Isopentenyl diphosphate + all-trans-Pentaprenyl diphosphate => all-trans-Hexaprenyl diphosphate + Diphosphate  (cytosol)
   Genes: g.31991.CDS.217

10. trans-hexaprenyltranstransferase, EC 2.5.1.-
   all-trans-Hexaprenyl diphosphate + Isopentenyl diphosphate => all-trans-Heptaprenyl diphosphate + Diphosphate  (cytosol)
   Genes: g.31991.CDS.217

11. all-trans-Heptaprenyltransferase
   all-trans-Heptaprenyl diphosphate + Isopentenyl diphosphate => all-trans-Octaprenyl diphosphate + Diphosphate  (cytosol)
   Genes: g.31991.CDS.217